A KEGG organism pathway
Organism: Volvox carteri f. nagariensis (Eukaryotes > Plants > Green algae > Chlorophyceae) (part 8 of 9)
Genes are placed on KEGG's reference pathway by orthology. The organism may not use every step.

## Further reactions
* (S)-Ureidoglycine <=> (S)-Ureidoglycolate. (S)-Ureidoglycine + H2O <=> (S)-Ureidoglycolate + Ammonia (R05554, EC 3.5.3.26). Catalysed by (S)-ureidoglycine aminohydrolase: VOLCADRAFT_84422.
* (S)-Ureidoglycolate <=> Ammonia + Glyoxylate. (S)-Ureidoglycolate + H2O <=> Glyoxylate + 2 Ammonia + CO2 (R00469, EC 3.5.1.116). Catalysed by ureidoglycolate amidohydrolase: VOLCADRAFT_55680.
* Urea <=> Urea-1-carboxylate. ATP + Urea + HCO3- <=> ADP + Orthophosphate + Urea-1-carboxylate (R00774, EC 6.3.4.6). Catalysed by urea/guanidine carboxylase: VOLCADRAFT_98356.
* HCO3- <=> CO2. HCO3- + H+ <=> CO2 + H2O (R10092, EC 4.2.1.1). Catalysed by carbonic anhydrase: VOLCADRAFT_61240; carbonic anhydrase: VOLCADRAFT_109791, VOLCADRAFT_61206, VOLCADRAFT_71391.
* Starch <=> Dextrin. Starch <=> Dextrin + Maltose (R02112, EC 3.2.1.1, 3.2.1.2). Catalysed by alpha-amylase: VOLCADRAFT_74960, VOLCADRAFT_82772; beta-amylase: VOLCADRAFT_103220, VOLCADRAFT_68093.
* Maltodextrin <=> Maltose. Maltodextrin + H2O <=> Maltose (R11262, EC 3.2.1.1, 3.2.1.2). Catalysed by alpha-amylase: VOLCADRAFT_74960, VOLCADRAFT_82772; beta-amylase: VOLCADRAFT_103220, VOLCADRAFT_68093.
* Maltose <=> D-Glucose. Amylose + n D-Glucose <=> n Maltose (R05196, EC 2.4.1.25). Catalysed by 4-alpha-glucanotransferase: dpe1, VOLCADRAFT_56349.
* 6-Pyruvoyltetrahydropterin <=> 6-Lactoyl-5,6,7,8-tetrahydropterin. 6-Lactoyl-5,6,7,8-tetrahydropterin + NADP+ <=> 6-Pyruvoyltetrahydropterin + NADPH + H+ (R04285, EC 1.1.1.184). Catalysed by carbonyl reductase 1: VOLCADRAFT_121544.
* 7,8-Dihydrobiopterin <=> Sepiapterin. 7,8-Dihydrobiopterin + NADP+ <=> Sepiapterin + NADPH + H+ (R02975, EC 1.1.1.184). Catalysed by carbonyl reductase 1: VOLCADRAFT_121544.
* 4a-Hydroxytetrahydrobiopterin <=> Dihydrobiopterin. 4a-Hydroxytetrahydrobiopterin <=> Dihydrobiopterin + H2O (R04734, EC 4.2.1.96). Catalysed by 4a-hydroxytetrahydrobiopterin dehydratase: VOLCADRAFT_91715.
* Tyramine <=> 4-Hydroxyphenylacetaldehyde. Tyramine + H2O + Oxygen <=> 4-Hydroxyphenylacetaldehyde + Ammonia + Hydrogen peroxide (R02382, EC 1.4.3.21, 1.4.3.4). Catalysed by monoamine oxidase: VOLCADRAFT_60905; primary-amine oxidase: amx2, amx1.
* Very-long-chain acyl-CoA <=> Very-long-chain trans-2,3-dehydroacyl-CoA. Very-long-chain acyl-CoA + NADP+ <=> Very-long-chain trans-2,3-dehydroacyl-CoA + NADPH + H+ (R10828, EC 1.3.1.93). Catalysed by very-long-chain enoyl-CoA reductase: VOLCADRAFT_72272.
* 1,3-Diaminopropane <=> 3-Aminopropanal. 1,3-Diaminopropane + Oxygen + H2O <=> 3-Aminopropanal + Ammonia + Hydrogen peroxide (R03139, EC 1.4.3.21). Catalysed by primary-amine oxidase: amx2, amx1.
* Sphinganine 1-phosphate <=> Ethanolamine phosphate. Sphinganine 1-phosphate <=> Ethanolamine phosphate + Hexadecanal (R02464, EC 4.1.2.27). Catalysed by sphinganine-1-phosphate aldolase: VOLCADRAFT_60125.
* Ethanolamine phosphate <=> Acetaldehyde. Ethanolamine phosphate + H2O <=> Acetaldehyde + Ammonia + Orthophosphate (R00748, EC 4.2.3.2). Catalysed by ethanolamine-phosphate phospho-lyase: VOLCADRAFT_92827.
* Sphinganine <=> Dihydroceramide. Dihydroceramide + H2O <=> Fatty acid + Sphinganine (R06518, EC 3.5.1.23). Catalysed by neutral ceramidase: VOLCADRAFT_63318.
* Dihydroceramide <=> Phytoceramide. Dihydroceramide + 2 Ferrocytochrome b5 + Oxygen + 2 H+ <=> Phytoceramide + 2 Ferricytochrome b5 + H2O (R06526, EC 1.14.18.5). Catalysed by sphinganine C4-monooxygenase: VOLCADRAFT_57952.
* Sphinganine <=> Phytosphingosine. Sphinganine + 2 Ferrocytochrome b5 + Oxygen + 2 H+ <=> Phytosphingosine + 2 Ferricytochrome b5 + H2O (R06525, EC 1.14.18.5). Catalysed by sphinganine C4-monooxygenase: VOLCADRAFT_57952.
* Phytosphingosine <=> Phytoceramide. Phytoceramide + H2O <=> Fatty acid + Phytosphingosine (R06528, EC 3.5.1.23). Catalysed by neutral ceramidase: VOLCADRAFT_63318.
* N-Acylsphingosine <=> Ceramide 1-phosphate. ATP + N-Acylsphingosine <=> ADP + Ceramide 1-phosphate (R01495, EC 2.7.1.138). Catalysed by ceramide kinase: kdg4 (VOLCADRAFT_118104).
* N-Acylsphingosine <=> Sphingosine. Acyl-CoA + Sphingosine <=> CoA + N-Acylsphingosine (R01496, EC 2.3.1.291, 2.3.1.297). Catalysed by very-long-chain ceramide synthase: VOLCADRAFT_106486; ceramide synthase: VOLCADRAFT_55921.
* N-Acylsphingosine <=> Sphingomyelin. Sphingomyelin + H2O <=> N-Acylsphingosine + Choline phosphate (R02541, EC 3.1.4.12). Catalysed by sphingomyelin phosphodiesterase 2: VOLCADRAFT_106613, VOLCADRAFT_107631.
* S-(Hydroxymethyl)glutathione <=> S-Formylglutathione. S-(Hydroxymethyl)glutathione + NAD+ <=> S-Formylglutathione + NADH + H+ (R06983, EC 1.1.1.284). Catalysed by S-(hydroxymethyl)glutathione dehydrogenase / alcohol dehydrogenase: VOLCADRAFT_82410.
* Molybdoenzyme molybdenum cofactor <=> Thio-molybdenum cofactor. Molybdoenzyme molybdenum cofactor + L-Cysteine + Reduced acceptor + H+ <=> Thio-molybdenum cofactor + L-Alanine + H2O + Acceptor (R11583, EC 2.8.1.9). Catalysed by molybdenum cofactor sulfurtransferase: VOLCADRAFT_40621, VOLCADRAFT_64703.
* Dopamine <=> 3,4-Dihydroxyphenylacetaldehyde. Dopamine + H2O + Oxygen <=> 3,4-Dihydroxyphenylacetaldehyde + Ammonia + Hydrogen peroxide (R04300, EC 1.4.3.21, 1.4.3.4). Catalysed by monoamine oxidase: VOLCADRAFT_60905; primary-amine oxidase: amx2, amx1.
* 3-Methoxytyramine <=> 3-Methoxy-4-hydroxyphenylacetaldehyde. 3-Methoxytyramine + H2O + Oxygen <=> 3-Methoxy-4-hydroxyphenylacetaldehyde + Hydrogen peroxide + Ammonia (R04890, EC 1.4.3.4). Catalysed by monoamine oxidase: VOLCADRAFT_60905.
* gamma-L-Glutamyl-L-cysteine <=> 5-Oxoproline + L-Cysteine (R02743, EC 4.3.2.9). Catalysed by gamma-glutamylcyclotransferase, plant: VOLCADRAFT_46802.
* 5-Oxoproline <=> L-Glutamate. ATP + 5-Oxoproline + 2 H2O <=> ADP + Orthophosphate + L-Glutamate (R00251, EC 3.5.2.9). Catalysed by 5-oxoprolinase (ATP-hydrolysing): VOLCADRAFT_61291.
* Propanoate <=> Propanoyl-CoA. ATP + Propanoate + CoA <=> AMP + Diphosphate + Propanoyl-CoA (R00925, EC 6.2.1.1). Catalysed by acetyl-CoA synthetase: acs2, acs1, acs3.
* D-Tagatose 6-phosphate <=> D-Tagatose 1,6-bisphosphate. D-Tagatose 6-phosphate + ATP <=> D-Tagatose 1,6-bisphosphate + ADP (R03236, EC 2.7.1.11). Catalysed by 6-phosphofructokinase 1: pfk3, pfk2, pfk1.
* D-Tagatose 6-phosphate <=> D-Tagatose 1,6-bisphosphate. CTP + D-Tagatose 6-phosphate <=> CDP + D-Tagatose 1,6-bisphosphate (R03237, EC 2.7.1.11). Catalysed by 6-phosphofructokinase 1: pfk3, pfk2, pfk1.
* D-Tagatose 6-phosphate <=> D-Tagatose 1,6-bisphosphate. UTP + D-Tagatose 6-phosphate <=> UDP + D-Tagatose 1,6-bisphosphate (R03238, EC 2.7.1.11). Catalysed by 6-phosphofructokinase 1: pfk3, pfk2, pfk1.
* D-Tagatose 6-phosphate <=> D-Tagatose 1,6-bisphosphate. ITP + D-Tagatose 6-phosphate <=> IDP + D-Tagatose 1,6-bisphosphate (R03239, EC 2.7.1.11). Catalysed by 6-phosphofructokinase 1: pfk3, pfk2, pfk1.
* 1D-myo-Inositol 1,4-bisphosphate <=> myo-Inositol 4-phosphate. 1D-myo-Inositol 1,4-bisphosphate + H2O <=> myo-Inositol 4-phosphate + Orthophosphate (R03393, EC 3.1.3.57). Catalysed by 3'(2'), 5'-bisphosphate nucleotidase / inositol polyphosphate 1-phosphatase: VOLCADRAFT_65837.
* myo-Inositol 4-phosphate <=> myo-Inositol. myo-Inositol 4-phosphate + H2O <=> myo-Inositol + Orthophosphate (R01186, EC 3.1.3.25). Catalysed by inositol-phosphate phosphatase / L-galactose 1-phosphate phosphatase: VOLCADRAFT_78931.
* D-myo-Inositol 1,4,5-trisphosphate <=> 1D-myo-Inositol 1,3,4,5-tetrakisphosphate. 1D-myo-Inositol 1,3,4,5-tetrakisphosphate + H2O <=> D-myo-Inositol 1,4,5-trisphosphate + Orthophosphate (R03434, EC 3.1.3.62). Catalysed by multiple inositol-polyphosphate phosphatase / 2,3-bisphosphoglycerate 3-phosphatase: VOLCADRAFT_104207.
* 1D-myo-Inositol 1,3,4,5-tetrakisphosphate <=> 1D-myo-Inositol 1,3,4-trisphosphate. ATP + 1D-myo-Inositol 1,3,4-trisphosphate <=> ADP + 1D-myo-Inositol 1,3,4,5-tetrakisphosphate (R03428, EC 2.7.1.159). Catalysed by inositol-1,3,4-trisphosphate 5/6-kinase / inositol-tetrakisphosphate 1-kinase: VOLCADRAFT_97715.
* D-myo-Inositol 1,4,5-trisphosphate <=> 1D-myo-Inositol 1,4,5,6-tetrakisphosphate. ATP + D-myo-Inositol 1,4,5-trisphosphate <=> ADP + 1D-myo-Inositol 1,4,5,6-tetrakisphosphate (R05800, EC 2.7.1.151). Catalysed by inositol-polyphosphate multikinase: VOLCADRAFT_96388.
* 1D-myo-Inositol 1,4,5,6-tetrakisphosphate <=> 1D-myo-Inositol 1,3,4,5,6-pentakisphosphate. ATP + 1D-myo-Inositol 1,4,5,6-tetrakisphosphate <=> ADP + 1D-myo-Inositol 1,3,4,5,6-pentakisphosphate (R05801, EC 2.7.1.151). Catalysed by inositol-polyphosphate multikinase: VOLCADRAFT_96388.
* Agmatine <=> N-Carbamoylputrescine. Agmatine + H2O <=> N-Carbamoylputrescine + Ammonia (R01416, EC 3.5.3.12). Catalysed by agmatine deiminase: VOLCADRAFT_109899, VOLCADRAFT_88897.
* N-Carbamoylputrescine <=> Putrescine. N-Carbamoylputrescine + H2O <=> Putrescine + CO2 + Ammonia (R01152, EC 3.5.1.53). Catalysed by N-carbamoylputrescine amidase: VOLCADRAFT_120915.
* 4-Aminobutyraldehyde <=> 4-Aminobutanoate. 4-Aminobutyraldehyde + NADP+ + H2O <=> 4-Aminobutanoate + NADPH + H+ (R01986, EC 1.2.1.3). Catalysed by aldehyde dehydrogenase (NAD+): VOLCADRAFT_73567.
* 4-Aminobutyraldehyde <=> 4-Aminobutanoate. 4-Aminobutyraldehyde + NAD+ + H2O <=> 4-Aminobutanoate + NADH + H+ (R02549, EC 1.2.1.3). Catalysed by aldehyde dehydrogenase (NAD+): VOLCADRAFT_73567.
* N-Methylputrescine <=> 1-Methylpyrrolinium. N-Methylputrescine + Oxygen + H+ <=> 1-Methylpyrrolinium + Hydrogen peroxide + Ammonia (R04027, EC 1.4.3.21). Catalysed by primary-amine oxidase: amx2, amx1.
* L-Noradrenaline <=> 3,4-Dihydroxymandelaldehyde. L-Noradrenaline + H2O + Oxygen <=> 3,4-Dihydroxymandelaldehyde + Ammonia + Hydrogen peroxide (R02532, EC 1.4.3.4). Catalysed by monoamine oxidase: VOLCADRAFT_60905.
* 3,4-Dihydroxymandelaldehyde <=> L-Adrenaline. L-Adrenaline + H2O + Oxygen <=> 3,4-Dihydroxymandelaldehyde + Methylamine + Hydrogen peroxide (R02919, EC 1.4.3.4). Catalysed by monoamine oxidase: VOLCADRAFT_60905.
* L-Metanephrine <=> 3-Methoxy-4-hydroxyphenylglycolaldehyde. L-Metanephrine + H2O + Oxygen <=> 3-Methoxy-4-hydroxyphenylglycolaldehyde + Hydrogen peroxide + Methylamine (R04894, EC 1.4.3.4). Catalysed by monoamine oxidase: VOLCADRAFT_60905.
* 3,4-Dihydroxymandelaldehyde <=> 3,4-Dihydroxyphenylethyleneglycol. 3,4-Dihydroxyphenylethyleneglycol + NAD+ <=> 3,4-Dihydroxymandelaldehyde + NADH + H+ (R04880, EC 1.1.1.1). Catalysed by S-(hydroxymethyl)glutathione dehydrogenase / alcohol dehydrogenase: VOLCADRAFT_82410.
* L-Normetanephrine <=> 3-Methoxy-4-hydroxyphenylglycolaldehyde. L-Normetanephrine + H2O + Oxygen <=> 3-Methoxy-4-hydroxyphenylglycolaldehyde + Ammonia + Hydrogen peroxide (R04893, EC 1.4.3.4). Catalysed by monoamine oxidase: VOLCADRAFT_60905.
* L-Glutamate 5-semialdehyde <=> L-Glutamate. L-Glutamate 5-semialdehyde + NAD+ + H2O <=> L-Glutamate + NADH + H+ (R00245, EC 1.2.1.88). Catalysed by 1-pyrroline-5-carboxylate dehydrogenase: ald1.
* 3'-Phosphoadenylyl sulfate <=> Adenylyl sulfate. 3'-Phosphoadenylyl sulfate + H2O <=> Adenylyl sulfate + Orthophosphate (R00508, EC 3.1.3.7). Catalysed by 3'(2'), 5'-bisphosphate nucleotidase / inositol polyphosphate 1-phosphatase: VOLCADRAFT_65837.
* alpha-D-Galactose 1-phosphate <=> UDP-alpha-D-galactose. UTP + alpha-D-Galactose 1-phosphate <=> Diphosphate + UDP-alpha-D-galactose (R00502, EC 2.7.7.64). Catalysed by UDP-sugar pyrophosphorylase: VOLCADRAFT_120799.
* UDP-L-arabinose <=> UDP-L-arabinofuranose (R09009, EC 5.4.99.30). Catalysed by reversibly glycosylated polypeptide / UDP-arabinopyranose mutase: VOLCADRAFT_107818, VOLCADRAFT_108319, VOLCADRAFT_108916.
* Lactose <=> alpha-D-Glucose + D-Galactose. Lactose + H2O <=> alpha-D-Glucose + D-Galactose (R01678, EC 3.2.1.23). Catalysed by beta-galactosidase: VOLCADRAFT_118236.
* alpha-D-Galactosyl-(1->3)-1D-myo-inositol <=> Raffinose. alpha-D-Galactosyl-(1->3)-1D-myo-inositol + Sucrose <=> myo-Inositol + Raffinose (R02411, EC 2.4.1.82). Catalysed by raffinose synthase: VOLCADRAFT_100756.
* Raffinose <=> Sucrose. Raffinose + H2O <=> D-Galactose + Sucrose (R01103, EC 3.2.1.22). Catalysed by alpha-galactosidase: VOLCADRAFT_106804.
* Raffinose <=> Melibiose. Raffinose + H2O <=> Melibiose + D-Fructose (R02410, EC 3.2.1.26). Catalysed by beta-fructofuranosidase: VOLCADRAFT_103826.
* Melibiose <=> D-Glucose. Melibiose + H2O <=> D-Galactose + D-Glucose (R01101, EC 3.2.1.22). Catalysed by alpha-galactosidase: VOLCADRAFT_106804.
* Stachyose <=> D-Gal alpha 1->6D-Gal alpha 1->6D-Glucose. Stachyose + H2O <=> D-Gal alpha 1->6D-Gal alpha 1->6D-Glucose + D-Fructose (R03635, EC 3.2.1.26). Catalysed by beta-fructofuranosidase: VOLCADRAFT_103826.
* D-Gal alpha 1->6D-Gal alpha 1->6D-Glucose <=> D-Galactose. D-Gal alpha 1->6D-Gal alpha 1->6D-Glucose + H2O <=> D-Galactose + Melibiose (R05549, EC 3.2.1.22). Catalysed by alpha-galactosidase: VOLCADRAFT_106804.
* Raffinose <=> Stachyose. Stachyose + H2O <=> Raffinose + D-Galactose (R03634, EC 3.2.1.22). Catalysed by alpha-galactosidase: VOLCADRAFT_106804.
* 1-Alkyl-2-acylglycerol <=> 1-Alkyl-2-acylglycerophosphoethanolamine. CDP-ethanolamine + 1-Alkyl-2-acylglycerol <=> CMP + 1-Alkyl-2-acylglycerophosphoethanolamine (R06364, EC 2.7.8.1). Catalysed by ethanolaminephosphotransferase: VOLCADRAFT_60754.
* sn-Glycerol 3-phosphate <=> Glycerol. sn-Glycerol 3-phosphate + H2O <=> Glycerol + Orthophosphate (R00841, EC 3.1.3.21). Catalysed by (DL)-glycerol-3-phosphatase: VOLCADRAFT_109270.
* sn-Glycerol 3-phosphate <=> Glycerone phosphate. sn-Glycerol 3-phosphate + NAD+ <=> Glycerone phosphate + NADH + H+ (R00842, EC 1.1.1.8). Catalysed by glycerol-3-phosphate dehydrogenase (NAD+): VOLCADRAFT_57957, VOLCADRAFT_88544.
* sn-Glycerol 3-phosphate <=> Glycerol. ATP + Glycerol <=> ADP + sn-Glycerol 3-phosphate (R00847, EC 2.7.1.30). Catalysed by glycerol kinase: VOLCADRAFT_91722.
* sn-Glycerol 3-phosphate <=> Glycerone phosphate. sn-Glycerol 3-phosphate + FAD <=> Glycerone phosphate + FADH2 (R00848, EC 1.1.5.3). Catalysed by glycerol-3-phosphate dehydrogenase: VOLCADRAFT_80593.
* 2-Acetyl-1-alkyl-sn-glycero-3-phosphocholine <=> 1-Organyl-2-lyso-sn-glycero-3-phosphocholine. Acetyl-CoA + 1-Organyl-2-lyso-sn-glycero-3-phosphocholine <=> CoA + 2-Acetyl-1-alkyl-sn-glycero-3-phosphocholine (R03437, EC 2.3.1.67). Catalysed by lysophosphatidylcholine acyltransferase / lyso-PAF acetyltransferase: VOLCADRAFT_73089, VOLCADRAFT_91941; lysophospholipid acyltransferase: VOLCADRAFT_120919.
* 1-Organyl-2-lyso-sn-glycero-3-phosphocholine <=> 1-Radyl-2-acyl-sn-glycero-3-phosphocholine. Acyl-CoA + 1-Organyl-2-lyso-sn-glycero-3-phosphocholine <=> CoA + 1-Radyl-2-acyl-sn-glycero-3-phosphocholine (R03438, EC 2.3.1.23). Catalysed by lysophosphatidylcholine acyltransferase / lyso-PAF acetyltransferase: VOLCADRAFT_73089, VOLCADRAFT_91941.
* 1-Organyl-2-lyso-sn-glycero-3-phosphocholine <=> 1-Radyl-2-acyl-sn-glycero-3-phosphocholine. 1-Radyl-2-acyl-sn-glycero-3-phosphocholine + H2O <=> 1-Organyl-2-lyso-sn-glycero-3-phosphocholine + Carboxylate (R07387, EC 3.1.1.4). Catalysed by TAG lipase / steryl ester hydrolase / phospholipase A2 / LPA acyltransferase: VOLCADRAFT_117294.
* 2-Acetyl-1-alkyl-sn-glycero-3-phosphocholine <=> 1-Organyl-2-lyso-sn-glycero-3-phosphocholine. 2-Acetyl-1-alkyl-sn-glycero-3-phosphocholine + H2O <=> 1-Organyl-2-lyso-sn-glycero-3-phosphocholine + Acetate (R04452, EC 3.1.1.47). Catalysed by platelet-activating factor acetylhydrolase: VOLCADRAFT_120568.
* 1,2-Diacyl-sn-glycerol <=> Phosphatidate. ATP + 1,2-Diacyl-sn-glycerol <=> ADP + Phosphatidate (R02240, EC 2.7.1.107). Catalysed by diacylglycerol kinase (ATP): kdg1 (VOLCADRAFT_95008).
* 1,2-Diacyl-3-beta-D-galactosyl-sn-glycerol <=> 1,2-Diacyl-sn-glycerol. UDP-alpha-D-galactose + 1,2-Diacyl-sn-glycerol <=> UDP + 1,2-Diacyl-3-beta-D-galactosyl-sn-glycerol (R02691, EC 2.4.1.46). Catalysed by 1,2-diacylglycerol 3-beta-galactosyltransferase: VOLCADRAFT_58564.
* 1,2-Diacyl-sn-glycerol <=> Triacylglycerol. Phospholipid + 1,2-Diacyl-sn-glycerol <=> Lysophospholipid + Triacylglycerol (R05333, EC 2.3.1.158). Catalysed by phospholipid:diacylglycerol acyltransferase: VOLCADRAFT_97885.
* 1,2-Diacyl-3-beta-D-galactosyl-sn-glycerol <=> Digalactosyl-diacylglycerol. 1,2-Diacyl-3-beta-D-galactosyl-sn-glycerol + UDP-alpha-D-galactose <=> Digalactosyl-diacylglycerol + UDP (R04469, EC 2.4.1.241). Catalysed by digalactosyldiacylglycerol synthase: VOLCADRAFT_116955.
* cis-4-Hydroxy-D-proline <=> 1-Pyrroline-4-hydroxy-2-carboxylate. cis-4-Hydroxy-D-proline + Oxygen <=> 1-Pyrroline-4-hydroxy-2-carboxylate + Hydrogen peroxide (R04221, EC 1.4.3.3). Catalysed by D-amino-acid oxidase: VOLCADRAFT_69505.
* delta-Carotene <=> epsilon-Carotene (R07840, EC 5.5.1.18). Catalysed by lycopene epsilon-cyclase: VOLCADRAFT_54924.
* 3-(Methylthio)propanoate <=> 1,2-Dihydroxy-5-(methylthio)pent-1-en-3-one. 1,2-Dihydroxy-5-(methylthio)pent-1-en-3-one + Oxygen <=> 3-(Methylthio)propanoate + Formate + CO (R07363, EC 1.13.11.53). Catalysed by 1,2-dihydroxy-3-keto-5-methylthiopentene dioxygenase: adi1.
* Phytic acid <=> 1-Diphosinositol pentakisphosphate. ATP + Phytic acid <=> ADP + 1-Diphosinositol pentakisphosphate (R05799, EC 2.7.4.24). Catalysed by inositol-hexakisphosphate/diphosphoinositol-pentakisphosphate 1-kinase: VOLCADRAFT_103901, VOLCADRAFT_56293.
* 5-PP-InsP5 <=> 1D-myo-Inositol 1,5-bis(diphosphate) 2,3,4,6-tetrakisphosphate. ATP + 5-PP-InsP5 <=> ADP + 1D-myo-Inositol 1,5-bis(diphosphate) 2,3,4,6-tetrakisphosphate (R08964, EC 2.7.4.24). Catalysed by inositol-hexakisphosphate/diphosphoinositol-pentakisphosphate 1-kinase: VOLCADRAFT_103901, VOLCADRAFT_56293.
* Lactosylceramide <=> Globotriaosylceramide. H2O + Globotriaosylceramide <=> D-Galactose + Lactosylceramide (R05961, EC 3.2.1.22). Catalysed by alpha-galactosidase: VOLCADRAFT_106804.
* CDP-diacylglycerol <=> Phosphatidylglycerophosphate. CDP-diacylglycerol + sn-Glycerol 3-phosphate <=> CMP + Phosphatidylglycerophosphate (R01801, EC 2.7.8.5). Catalysed by CDP-diacylglycerol---glycerol-3-phosphate 3-phosphatidyltransferase: VOLCADRAFT_44897, VOLCADRAFT_97843.
* Phosphatidylglycerophosphate <=> Phosphatidylglycerol. Phosphatidylglycerophosphate + H2O <=> Phosphatidylglycerol + Orthophosphate (R02029, EC 3.1.3.27). Catalysed by phosphatidylglycerophosphatase: VOLCADRAFT_104984.
* CDP-diacylglycerol + Phosphatidylglycerol <=> Cardiolipin. Phosphatidylglycerol + CDP-diacylglycerol <=> Cardiolipin + CMP (R02030, EC 2.7.8.41). Catalysed by cardiolipin synthase (CMP-forming): VOLCADRAFT_103401.
* D-Glucose 6-phosphate <=> D-Glucose. ATP + D-Glucose <=> ADP + D-Glucose 6-phosphate (R00299, EC 2.7.1.1, 2.7.1.2). Catalysed by hexokinase: hxk1; glucokinase: VOLCADRAFT_106775.
* D-Glucose 6-phosphate <=> D-Fructose 6-phosphate (R00771, EC 5.3.1.9). Catalysed by glucose-6-phosphate isomerase: VOLCADRAFT_103185.
* D-Glucose 6-phosphate <=> 1D-myo-Inositol 3-phosphate (R07324, EC 5.5.1.4). Catalysed by myo-inositol-1-phosphate synthase: VOLCADRAFT_103123.
* D-Ornithine <=> 5-Amino-2-oxopentanoic acid. D-Ornithine + H2O + Oxygen <=> 5-Amino-2-oxopentanoic acid + Ammonia + Hydrogen peroxide (R02457, EC 1.4.3.3). Catalysed by D-amino-acid oxidase: VOLCADRAFT_69505.
* Lactosylceramide <=> Glucosylceramide. Lactosylceramide + H2O <=> Glucosylceramide + D-Galactose (R03355, EC 3.2.1.23). Catalysed by beta-galactosidase: VOLCADRAFT_118236.
* Glutathione <=> Cys-Gly. Glutathione + H2O <=> Cys-Gly + L-Glutamate (R00494, EC 3.4.19.13). Catalysed by gamma-glutamyltranspeptidase / glutathione hydrolase / leukotriene-C4 hydrolase: VOLCADRAFT_30482.
* Cys-Gly <=> Glycine + L-Cysteine. Cys-Gly + H2O <=> L-Cysteine + Glycine (R00899, EC 3.4.11.1, 3.4.11.2, 3.4.13.-). Catalysed by leucyl aminopeptidase: VOLCADRAFT_106122; aminopeptidase N: VOLCADRAFT_81369; Cys-Gly metallodipeptidase DUG1: VOLCADRAFT_57861.
* Glutathione <=> (5-L-Glutamyl)-L-amino acid. Glutathione + L-Amino acid <=> Cys-Gly + (5-L-Glutamyl)-L-amino acid (R01262, EC 2.3.2.2). Catalysed by gamma-glutamyltranspeptidase / glutathione hydrolase / leukotriene-C4 hydrolase: VOLCADRAFT_30482.
* (5-L-Glutamyl)-L-amino acid <=> 5-Oxoproline. (5-L-Glutamyl)-L-amino acid <=> 5-Oxoproline + L-Amino acid (R03749, EC 4.3.2.9). Catalysed by gamma-glutamylcyclotransferase, plant: VOLCADRAFT_46802.
* Glutathione <=> R-S-Glutathione. RX + Glutathione <=> Halide + R-S-Glutathione (R03522, EC 2.5.1.18). Catalysed by glutathione S-transferase: VOLCADRAFT_56687, VOLCADRAFT_89757, VOLCADRAFT_95137; prostaglandin-H2 D-isomerase / glutathione transferase: VOLCADRAFT_102603, VOLCADRAFT_109826, VOLCADRAFT_85784, VOLCADRAFT_85785; glutathione S-transferase P: VOLCADRAFT_107623, VOLCADRAFT_92063, VOLCADRAFT_94521.
* R-S-Glutathione <=> R-S-Cysteinylglycine. R-S-Glutathione + H2O <=> R-S-Cysteinylglycine + L-Glutamate (R03916, EC 2.3.2.2). Catalysed by gamma-glutamyltranspeptidase / glutathione hydrolase / leukotriene-C4 hydrolase: VOLCADRAFT_30482.
* R-S-Cysteinylglycine <=> S-Substituted L-cysteine. R-S-Cysteinylglycine + H2O <=> S-Substituted L-cysteine + Glycine (R04951, EC 3.4.11.1, 3.4.11.2, 3.4.13.-). Catalysed by leucyl aminopeptidase: VOLCADRAFT_106122; aminopeptidase N: VOLCADRAFT_81369; Cys-Gly metallodipeptidase DUG1: VOLCADRAFT_57861.
* Glutathione disulfide <=> Glutathione. 2 Glutathione + NADP+ <=> Glutathione disulfide + NADPH + H+ (R00115, EC 1.8.1.7). Catalysed by glutathione reductase (NADPH): VOLCADRAFT_106582, VOLCADRAFT_78818.
* Glutathione disulfide <=> Glutathione. Hydrogen peroxide + 2 Glutathione <=> Glutathione disulfide + 2 H2O (R00274, EC 1.11.1.9). Catalysed by glutathione peroxidase: gpx4 (VOLCADRAFT_55801).
* Glutathione disulfide <=> Glutathione. Insulin + 2 Glutathione <=> Reduced insulin + Glutathione disulfide (R02824, EC 1.8.4.2). Catalysed by protein-disulfide reductase (glutathione): VOLCADRAFT_115761.
* Glutathione disulfide <=> Glutathione. Protein dithiol + Glutathione disulfide <=> Protein disulfide + 2 Glutathione (R03915, EC 1.8.4.2). Catalysed by protein-disulfide reductase (glutathione): VOLCADRAFT_115761.
* Peptide <=> L-Proline. Peptide + H2O <=> L-Proline + Peptide (R00135, EC 3.4.11.5). Catalysed by proline iminopeptidase: VOLCADRAFT_105760.
* Pyridoxal <=> Pyridoxal phosphate. Pyridoxal phosphate + H2O <=> Pyridoxal + Orthophosphate (R00173, EC 3.1.3.74). Catalysed by pyridoxal phosphate phosphatase PHOSPHO2: VOLCADRAFT_33391.
* P1,P3-Bis(5'-adenosyl) triphosphate <=> ADP. P1,P3-Bis(5'-adenosyl) triphosphate + H2O <=> ADP + AMP (R00187, EC 3.6.1.29). Catalysed by bis(5'-adenosyl)-triphosphatase: VOLCADRAFT_71460.
* L-Asparagine <=> L-Aspartate. ATP + L-Aspartate + L-Glutamine + H2O <=> AMP + Diphosphate + L-Asparagine + L-Glutamate (R00578, EC 6.3.5.4). Catalysed by asparagine synthase (glutamine-hydrolysing): VOLCADRAFT_65699.
* ITP <=> IDP. ITP + H2O <=> IDP + Orthophosphate (R00719, EC 3.6.1.5). Catalysed by apyrase: VOLCADRAFT_120373, VOLCADRAFT_91259; apyrase: VOLCADRAFT_78871.
* IDP <=> IMP. IDP + H2O <=> IMP + Orthophosphate (R00961, EC 3.6.1.5). Catalysed by apyrase: VOLCADRAFT_120373, VOLCADRAFT_91259; apyrase: VOLCADRAFT_78871.
* ITP <=> IMP. ITP + H2O <=> IMP + Diphosphate (R00720, EC 3.6.1.66). Catalysed by XTP/dITP diphosphohydrolase: VOLCADRAFT_110025.
* ITP <=> IDP. ATP + IDP <=> ADP + ITP (R00722, EC 2.7.4.6). Catalysed by nucleoside-diphosphate kinase: VOLCADRAFT_106657, VOLCADRAFT_79018, fap103A.
* Ethanol <=> Acetaldehyde. Ethanol + NADP+ <=> Acetaldehyde + NADPH + H+ (R00746, EC 1.1.1.2). Catalysed by alcohol dehydrogenase (NADP+): VOLCADRAFT_92170.
* Ethanol <=> Acetaldehyde. Ethanol + NAD+ <=> Acetaldehyde + NADH + H+ (R00754, EC 1.1.1.1). Catalysed by S-(hydroxymethyl)glutathione dehydrogenase / alcohol dehydrogenase: VOLCADRAFT_82410.
* 2-(alpha-Hydroxyethyl)thiamine diphosphate <=> Acetaldehyde. Acetaldehyde + Thiamin diphosphate <=> 2-(alpha-Hydroxyethyl)thiamine diphosphate (R00755, EC 4.1.1.1). Catalysed by pyruvate decarboxylase: VOLCADRAFT_105183.
* Sucrose 6'-phosphate <=> UDP-glucose. UDP-glucose + D-Fructose 6-phosphate <=> UDP + Sucrose 6'-phosphate (R00766, EC 2.4.1.14). Catalysed by sucrose-phosphate synthase: VOLCADRAFT_57787.
* Dolichyl phosphate D-mannose <=> GDP-mannose + Dolichyl phosphate. GDP-mannose + Dolichyl phosphate <=> GDP + Dolichyl phosphate D-mannose (R01009, EC 2.4.1.83). Catalysed by dolichol-phosphate mannosyltransferase: VOLCADRAFT_80923.
* D-Ribose <=> D-Ribose 5-phosphate. ATP + D-Ribose <=> ADP + D-Ribose 5-phosphate (R01051, EC 2.7.1.15). Catalysed by ribokinase: VOLCADRAFT_106272.
* ADP-ribose <=> D-Ribose 5-phosphate. ADP-ribose + H2O <=> AMP + D-Ribose 5-phosphate (R01054, EC 3.6.1.13, 3.6.1.-). Catalysed by ADP-ribose diphosphatase: VOLCADRAFT_121322; ADP-ribose/FAD diphosphatase: VOLCADRAFT_44814.
* Nicotinamide-beta-riboside <=> Nicotinamide. Nicotinamide-beta-riboside + H2O <=> Nicotinamide + D-Ribose (R01273, EC 3.2.2.3). Catalysed by uridine nucleosidase: VOLCADRAFT_55637.
* 2-Oxosuccinamate <=> Oxaloacetate. 2-Oxosuccinamate + H2O <=> Oxaloacetate + Ammonia (R00348, EC 3.5.1.3). Catalysed by omega-amidase: VOLCADRAFT_73623.
* Acyl-[acyl-carrier protein] <=> trans-2,3-Dehydroacyl-[acyl-carrier protein]. Acyl-[acyl-carrier protein] + NADP+ <=> trans-2,3-Dehydroacyl-[acyl-carrier protein] + NADPH + H+ (R01404, EC 1.3.1.10). Catalysed by enoyl-[acyl-carrier protein] reductase I: VOLCADRAFT_83516.
* alpha-D-Xylose 1-phosphate <=> UDP-D-xylose. UTP + alpha-D-Xylose 1-phosphate <=> Diphosphate + UDP-D-xylose (R01471, EC 2.7.7.64). Catalysed by UDP-sugar pyrophosphorylase: VOLCADRAFT_120799.
* Cob(I)alamin <=> Cobamide coenzyme. ATP + Cob(I)alamin <=> Triphosphate + Cobamide coenzyme (R01492, EC 2.5.1.17). Catalysed by cob(I)alamin adenosyltransferase: VOLCADRAFT_94577.
* Deoxycytidine <=> dCMP. dCMP + H2O <=> Deoxycytidine + Orthophosphate (R01664, EC 3.1.3.5, 3.1.3.89). Catalysed by 5'-nucleotidase: VOLCADRAFT_103101, VOLCADRAFT_79277; 5'/3'-nucleotidase: VOLCADRAFT_119256, VOLCADRAFT_86716; 5'-deoxynucleotidase: VOLCADRAFT_54922.
* Pyridoxal <=> Pyridoxine. Pyridoxine + NADP+ <=> Pyridoxal + NADPH + H+ (R01708, EC 1.1.1.65). Catalysed by pyridoxine 4-dehydrogenase: VOLCADRAFT_67093.
* (R)-S-Lactoylglutathione <=> (R)-Lactate. (R)-S-Lactoylglutathione + H2O <=> Glutathione + (R)-Lactate (R01736, EC 3.1.2.6). Catalysed by hydroxyacylglutathione hydrolase: VOLCADRAFT_74188.
* D-Glucosamine <=> D-Glucosamine 6-phosphate. ATP + D-Glucosamine <=> ADP + D-Glucosamine 6-phosphate (R01961, EC 2.7.1.1). Catalysed by hexokinase: hxk1.
* Imidazole-4-acetaldehyde <=> Imidazole-4-acetate. Imidazole-4-acetaldehyde + NAD+ + H2O <=> Imidazole-4-acetate + NADH + H+ (R04065, EC 1.2.1.3). Catalysed by aldehyde dehydrogenase (NAD+): VOLCADRAFT_73567.
* N-Methylhistamine <=> Methylimidazole acetaldehyde. N-Methylhistamine + H2O + Oxygen <=> Methylimidazole acetaldehyde + Ammonia + Hydrogen peroxide (R04674, EC 1.4.3.4). Catalysed by monoamine oxidase: VOLCADRAFT_60905.
* 5alpha-Pregnane-3,20-dione <=> Progesterone. 5alpha-Pregnane-3,20-dione + NADP+ <=> Progesterone + NADPH + H+ (R02208, EC 1.3.1.22). Catalysed by 3-oxo-5-alpha-steroid 4-dehydrogenase 3 / polyprenol reductase: VOLCADRAFT_103030.
* Arachidonate <=> Phosphatidylcholine. Phosphatidylcholine + H2O <=> 1-Acyl-sn-glycero-3-phosphocholine + Arachidonate (R01317, EC 3.1.1.4). Catalysed by TAG lipase / steryl ester hydrolase / phospholipase A2 / LPA acyltransferase: VOLCADRAFT_117294.
* Prostaglandin D2 <=> Prostaglandin H2. Prostaglandin H2 <=> Prostaglandin D2 (R02266, EC 5.3.99.2). Catalysed by prostaglandin-H2 D-isomerase / glutathione transferase: VOLCADRAFT_102603, VOLCADRAFT_109826, VOLCADRAFT_85784, VOLCADRAFT_85785.
* Nicotinamide-beta-riboside <=> Nicotinamide D-ribonucleotide. Nicotinamide D-ribonucleotide + H2O <=> Nicotinamide-beta-riboside + Orthophosphate (R02323, EC 3.1.3.5, 3.1.3.-). Catalysed by 5'-nucleotidase: VOLCADRAFT_103101, VOLCADRAFT_79277; 5'/3'-nucleotidase: VOLCADRAFT_119256, VOLCADRAFT_86716; IMP and pyridine-specific 5'-nucleotidase: VOLCADRAFT_105288; pyrimidine and pyridine-specific 5'-nucleotidase: VOLCADRAFT_82194.
* Nicotinamide D-ribonucleotide <=> NAD+. NAD+ + H2O <=> AMP + Nicotinamide D-ribonucleotide (R00103, EC 3.6.1.22). Catalysed by NAD+ diphosphatase: VOLCADRAFT_118984.
* Nicotinamide D-ribonucleotide <=> NAD+. ATP + Nicotinamide D-ribonucleotide <=> Diphosphate + NAD+ (R00137, EC 2.7.7.1, 2.7.7.18). Catalysed by nicotinamide mononucleotide adenylyltransferase: VOLCADRAFT_55034.
* Deoxycytidine <=> Deoxyuridine. Deoxycytidine + H2O <=> Deoxyuridine + Ammonia (R02485, EC 3.5.4.5). Catalysed by cytidine deaminase: cdd1.
* Deoxyuridine <=> dUMP. ATP + Deoxyuridine <=> ADP + dUMP (R02099, EC 2.7.1.21). Catalysed by thymidine kinase: VOLCADRAFT_84037.
* Deoxyuridine <=> dUMP. dUMP + H2O <=> Deoxyuridine + Orthophosphate (R02102, EC 3.1.3.5, 3.1.3.89). Catalysed by 5'-nucleotidase: VOLCADRAFT_103101, VOLCADRAFT_79277; 5'/3'-nucleotidase: VOLCADRAFT_119256, VOLCADRAFT_86716; 5'-deoxynucleotidase: VOLCADRAFT_54922.
* (R)-S-Lactoylglutathione <=> Methylglyoxal. (R)-S-Lactoylglutathione <=> Glutathione + Methylglyoxal (R02530, EC 4.4.1.5). Catalysed by lactoylglutathione lyase: VOLCADRAFT_97568.

This pathway is Metabolic pathways - Volvox carteri f. nagariensis.
KEGG pathway vcn01100
